Lipopolysaccharide Biosynthesis   Recycling in an organism or community that the file does not name
Subsystem of 156 (SBRG/bigg_models), a genome-scale metabolic model of an organism or community that the file does not name. It holds 8 reactions and 4 genes.

reaction | equation | compartment | EC | gene rule | PMID
Glucosyltransferase I LPS R1 core synthesis | R1 glucosyl inner core oligosaccharide lipid A with laurate + UDPglucose → UDP + R1 glucosyl glucosyl inner core oligosaccharide lipid A with laurate + H+ | cytosol | - | LF82_559 | -
Galactosyltransferase I  LPS R1 core synthesis | UDPgalactose + R1 glucosyl glucosyl glucosyl inner core oligosaccharide lipid A with laurate → UDP + R1 galactosyl glucosyl glucosyl glucosyl inner core oligosaccharide lipid A with laurate + H+ | cytosol | - | LF82_562 | -
Galactosyltransferase II  LPS R1 core synthesis | UDPgalactose + R1 galactosyl glucosyl glucosyl glucosyl inner core oligosaccharide lipid A with laurate → UDP + H+ + core oligosaccharide lipid A with laurate | cytosol | - | LF82_560 | -
LPS heptose kinase II  LPS core synthesis | ATP + heptosyl phospho heptosyl heptosyl kdo2 lipidA with laurate → R1 inner core oligosaccharide lipid A E coli with laurate + ADP + H+ | cytosol | - | LF82_561 | -
LPS heptose kinase II  LPS core synthesis | ATP + heptosyl phospho heptosyl heptosyl kdo2 lipidA → R1 inner core oligosaccharide lipid A E coli + ADP + H+ | cytosol | - | LF82_561 | -
Glucosyltransferase I LPS R1 core synthesis | UDPglucose + R1 glucosyl inner core oligosaccharide lipid A → UDP + R1 glucosyl glucosyl inner core oligosaccharide lipid A + H+ | cytosol | - | LF82_559 | -
Galactosyltransferase I  LPS R1 core synthesis | UDPgalactose + R1 glucosyl glucosyl glucosyl inner core oligosaccharide lipid A → UDP + R1 galactosyl glucosyl glucosyl glucosyl inner core oligosaccharide lipid A + H+ | cytosol | - | LF82_562 | -
Galactosyltransferase II  LPS R1 core synthesis | UDPgalactose + R1 galactosyl glucosyl glucosyl glucosyl inner core oligosaccharide lipid A → UDP + core oligosaccharide lipid A + H+ | cytosol | - | LF82_560 | -